SRR9220673.asm1 (Gibbons-Lab/2021_microbiome_course_data): Nucleotides and nucleic acids
Organism: an organism or community that the file does not name
3 reactions and 2 genes.
The model file names no subsystems; reactions are grouped by the subsystem or pathway that their identifiers have in BiGG, VMH, KEGG or MetaCyc, so a group may be only a fragment of its pathway.

- ATP + N2-Formyl-N1-(5-phospho-D-ribosyl)glycinamide + L-Glutamine + H2O → ADP + 2-(Formamido)-N1-(5-phospho-D-ribosyl)acetamidine + L-Glutamate + 2 H+ + Phosphate in the cytosol. Phosphoribosylformylglycinamidine synthase (EC 6.3.5.3), encoded by k141_115_5.
- ATP + 2-(Formamido)-N1-(5-phospho-D-ribosyl)acetamidine → ADP + 5-amino-1-(5-phospho-D-ribosyl)imidazole + H+ + Phosphate in the cytosol. Phosphoribosylaminoimidazole synthetase (EC 6.3.3.1), encoded by k141_133_5.
- 2 H2O + O2 + Urate → Allantoin + CO2 + Hydrogen peroxide in the cytosol. Uricase (EC 1.7.3.3), no gene assigned.